AGORA2 Escherichia coli KTE88: Xenobiotics metabolism
Organism: Escherichia coli KTE88
34 reactions and 42 genes.

reaction | equation | compartment | EC | gene rule | PMID
2-Aryl-2-methylmalonate carboxy-lyase | 2-Aryl-2-methylmalonate + H+ ⇌ 2-Arylpropionate + CO2 | cytosol | - | WGS_RS12330 or WP_001283513.1 | -
alcophosphamide:NAD+ oxidoreductase | Aldophosphamide + H+ + NADH ⇌ Alcophosphamide + NAD+ | cytosol | - | WGS_RS17720 or WGS_RS02495 or WP_000737378.1 or WGS_RS06040 or WGS_RS22110 or WGS_RS20400 or WP_001519241.1 or WP_000234751.1 or WGS_RS16850 or WGS_RS04560 or WP_001058819.1 | -
2-carboxybenzaldehyde dehydrogenase | H2O + NAD+ + o-Formylbenzoic acid ⇌ 2 H+ + NADH + Phthalate | cytosol | - | WGS_RS06830 or WP_001289178.1 or WP_000799949.1 | -
Cyclohexylamine:oxygen oxidoreductase (deaminating) | Cyclohexylamine + H2O + O2 → Cyclohexanone + Hydrogen peroxide + Ammonium | cytosol | - | WP_001094477.1 or WGS_RS11450 | -
cis-3-Chloro-2-propene-1-ol:NAD+ oxidoreductase | cis-3-Chloro-2-propene-1-ol + NAD+ ⇌ cis-3-Chloroallyl aldehyde + H+ + NADH | cytosol | - | WGS_RS02495 or WGS_RS17720 or WP_001519241.1 or WGS_RS20400 or WP_000234751.1 or WP_000737378.1 or WGS_RS06040 or WGS_RS22110 or WGS_RS04560 or WGS_RS16850 or WP_001058819.1 | -
Cephalosporin-C acetylhdrolase | Cephalosporin C + H2O ⇌ Acetate + Deacetylcephalosporin C + H+ | cytosol | - | WP_001298606.1 | -
Malonyl-CoA:3,4-dichloroaniline N-malonyltransferase | 3,4-Dichloroaniline + Malonyl-CoA ⇌ N-(3,4-Dichlorophenyl)-malonamate + CoA | cytosol | - | WP_000187876.1 or WGS_RS16920 | -
Dichloromethane chloride-lyase (chloride-hydrolysing) | Dichloromethane + H2O ⇌ 2 Hydrochloric Acid + formaldehyde | cytosol | - | WGS_RS05000 or WGS_RS08780 or WP_000281691.1 | -
formaldehyde:NAD+ oxidoreductase (mycothiol-formylating) | formaldehyde + Mycothiol + NAD+ ⇌ H+ + NADH + S-Formylmycothiol | cytosol | - | WP_001289178.1 or WGS_RS06830 or WP_000799949.1 | -
5,6-dihydro-5-fluorouracil amidohydrolase | 5,6-Dihydro-5-fluorouracil + H2O ⇌ alpha-Fluoro-beta-ureidopropionic acid + H+ | cytosol | - | WGS_RS03080 or WGS_RS14225 | -
5-deoxy-5-fluorocytidine aminohydrolase | 5-Deoxy-5-fluorocytidine + H2O + H+ ⇌ 5-Deoxy-5-fluorouridine + Ammonium | cytosol | - | WGS_RS21160 | -
N-Formimino-L-aspartate iminohydrolase | H2O + N-Formimino-L-aspartate ⇌ N-Formyl-L-aspartate + Ammonium | cytosol | - | WGS_RS21230 | -
ATP:5-fluorodeoxyuridine 5-phosphotransferase | 5-Fluorodeoxyuridine + ATP ⇌ 5-Fluorodeoxyuridine monophosphate + ADP | cytosol | - | WP_001173653.1 | -
ATP:5-fluorouridine 5-phosphotransferase | 5-Fluorouridine + ATP ⇌ 5-Fluorouridine monophosphate + ADP | cytosol | - | WP_001350149.1 or WGS_RS10290 | -
5-fluorouridine monophosphate:diphosphate phospho-alpha-D-ribosyl-transferase | 5-Fluorouracil + H+ + 5-Phospho-alpha-D-ribose 1-diphosphate ⇌ 5-Fluorouridine monophosphate + Diphosphate | cytosol | - | WGS_RS12550 or WP_000334223.1 | -
ATP:guanidinoethyyl-methyl-phosphate phosphotransferase | ATP + Guanidinoethyl methyl phosphate ⇌ ADP + H+ + N-Phosphoguanidinoethyl methyl phosphate | cytosol | - | WGS_RS11805 or WP_001296288.1 | -
4-Hydroxybenzoylformate carboxy-lyase | 4-Hydroxybenzoylformate + H+ ⇌ 4-Hydroxybenzaldehyde (iJN746) + CO2 | cytosol | - | WGS_RS0123800 | -
Trichloroethanol:NAD+ Oxidoreductase | Chloral Hydrate + H+ + NADH → Trichloroethanol + H2O + NAD+ | cytosol | 1.1.1.1 | WGS_RS04560 or WGS_RS16850 or WP_001058819.1 or WGS_RS02495 or WGS_RS17720 or WGS_RS20400 or WP_001519241.1 or WP_000234751.1 or WP_000737378.1 or WGS_RS22110 or WGS_RS06040 | -
4-Hydroxymethylsalicylaldehyde: NAD+ Oxidoreductase | 2-Hydroxy-4-hydroxymethyl-benzaldehyde + H2O + NAD+ ⇌ 4-Hydroxymethylsalicylate + 2 H+ + NADH | cytosol | - | WP_000799949.1 or WGS_RS06830 or WP_001289178.1 | -
1-Hydroxy-2-naphthaldehyde: NAD+ Oxidoreductase | 1-Hydroxy-2-naphthaldehyde + H2O + NAD+ ⇌ 1-Hydroxy-2-naphthoate + 2 H+ + NADH | cytosol | - | WP_000799949.1 or WP_001289178.1 or WGS_RS06830 | -
2-hydroxy-6-oxocyclohexane-1-carbonyl-CoA hydrolase (decyclizing) | 6-Oxo-2-hydroxycyclohexane-1-carboxyl-CoA + H2O ⇌ 3-Hydroxypimelyl-CoA + H+ | cytosol | - | WGS_RS13320 or WGS_RS22035 | -
4-hydroxy-5-phenyltetrahydro-1,3-oxazin-2-one:NAD+ oxidoreductase | 4-Hydroxy-5-phenyltetrahydro-1,3-oxazin-2-one + NAD+ ⇌ 5-Phenyl-1,3-oxazinane-2,4-dione + H+ + NADH | cytosol | - | WGS_RS04560 or WGS_RS16850 or WP_001058819.1 or WGS_RS02495 or WGS_RS17720 or WP_001519241.1 or WGS_RS20400 or WP_000234751.1 or WP_000737378.1 or WGS_RS22110 or WGS_RS06040 | -
3-Isopropylbut-3-enoyl-CoA thioesterase | 3-Isopropylbut-3-enoyl-CoA + H2O ⇌ 3-Isopropylbut-3-enoic acid + CoA + 2 H+ | cytosol | - | WGS_RS13320 or WGS_RS22035 | -
2-Ketocyclohexane-1-carboxyl-CoA Hydrolase | 2-Oxocyclohexane-1-carbonyl-CoA + H2O ⇌ 2 H+ + Pimeloyl-CoA | cytosol | - | WGS_RS22035 or WGS_RS13320 | -
ATP:5-methyldeoxycytidine-5-phosphate phosphotransferase | ATP + Deoxy-5-methylcytidylate ⇌ 5-Methyldeoxycytidine diphosphate + ADP | cytosol | - | WP_000224573.1 | -
3-Methylsalicylaldehyde: NAD+ Oxidoreductase | H2O + 2-Hydroxy-3-methylbenzaldehyde + NAD+ ⇌ 3-Methylsalicylate + 2 H+ + NADH | cytosol | - | WP_000799949.1 or WP_001289178.1 or WGS_RS06830 | -
1-Naphthaldehyde: NAD+ Oxidoreductase | 1-Naphthaldehyde + H2O + NAD+ ⇌ alpha-Naphthoic acid + 2 H+ + NADH | cytosol | - | WP_000799949.1 or WGS_RS06830 or WP_001289178.1 | -
2-Naphthaldehyde: NAD+ Oxidoreductase | 2-Naphthaldehyde + H2O + NAD+ ⇌ beta-Naphthoic acid + 2 H+ + NADH | cytosol | - | WP_000799949.1 or WP_001289178.1 or WGS_RS06830 | -
Penicillin hydrolase | H2O + Penicillin ⇌ H+ + Penicilloic acid | cytosol | - | WGS_RS14225 or WGS_RS03080 | -
Penicillin G Hydrolase | H2O + Penicillin G → Benzylpenicilloic acid + H+ | cytosol | - | WGS_RS03080 or WGS_RS14225 | -
2-phenyl-1,3-propanediol monocarbamate:NAD+ oxidoreductase | 2-Phenyl-1,3-propanediol monocarbamate + NAD+ ⇌ 3-Carbamoyl-2-phenylpropionaldehyde + H+ + NADH | cytosol | - | WP_001058819.1 or WGS_RS16850 or WGS_RS04560 or WGS_RS06040 or WGS_RS22110 or WP_000737378.1 or WP_000234751.1 or WP_001519241.1 or WGS_RS20400 or WGS_RS17720 or WGS_RS02495 | -
trans-3-Chloro-2-propene-1-ol:NAD+ oxidoreductase | NAD+ + trans-3-Chloro-2-propene-1-ol ⇌ H+ + NADH + trans-3-Chloroallyl aldehyde | cytosol | - | WGS_RS16850 or WGS_RS04560 or WP_001058819.1 or WGS_RS17720 or WGS_RS02495 or WP_000737378.1 or WGS_RS06040 or WGS_RS22110 or WP_001519241.1 or WGS_RS20400 or WP_000234751.1 | -
6-thioinosine 5-monophosphate:NAD+ oxidoreductase | 6-Thioinosine 5-monophosphate + H2O + NAD+ ⇌ 6-Thioxanthine 5-monophosphate + H+ + NADH | cytosol | - | WP_001296289.1 | -
ATP:viomycin O-phosphotransferase | ATP + Viomycin ⇌ ADP + H+ + O-Phosphoviomycin | cytosol | - | WP_000002907.1 or WGS_RS03710 | -

Genes: WGS_RS12330, WP_001283513.1, WGS_RS17720, WGS_RS02495, WP_000737378.1, WGS_RS06040, WGS_RS22110, WGS_RS20400, WP_001519241.1, WP_000234751.1, WGS_RS16850, WGS_RS04560, WP_001058819.1, WGS_RS06830, WP_001289178.1, WP_000799949.1, WP_001094477.1, WGS_RS11450, WP_001298606.1, WP_000187876.1, WGS_RS16920, WGS_RS05000, WGS_RS08780, WP_000281691.1, WGS_RS03080, WGS_RS14225, WGS_RS21160, WGS_RS21230, WP_001173653.1, WP_001350149.1, WGS_RS10290, WGS_RS12550, WP_000334223.1, WGS_RS11805, WP_001296288.1, WGS_RS0123800, WGS_RS13320, WGS_RS22035, WP_000224573.1, WP_001296289.1, WP_000002907.1, WGS_RS03710